Biotin metabolism - Caulobacter sp. NIBR1757
KEGG pathway caub00780
Organism: Caulobacter sp. NIBR1757 (Prokaryotes > Bacteria > Alphaproteobacteria > Caulobacter)
Derived from the reference map by orthology, which does not show that the pathway is active here.
Only part of this genome's gene assignments is listed here.
Class: Metabolism > Metabolism of cofactors and vitamins

Pimeloyl-ACP biosynthesis, BioC-BioH pathway, malonyl-ACP => pimeloyl-ACP (module M00572, partly present)
(1) Malonyl-[acyl-carrier protein] => Malonyl-[acp] methyl ester. Reaction R09543.
(2) Malonyl-[acp] methyl ester => 3-Ketoglutaryl-[acp] methyl ester. Malonyl-[acp] methyl ester + Malonyl-[acyl-carrier protein] <=> 3-Ketoglutaryl-[acp] methyl ester + CO2 + Acyl-carrier protein (R10115, EC 2.3.1.179). Catalysed by 3-oxoacyl-[acyl-carrier-protein] synthase II: fabF_1 (AMEJIAPC_02092), fabB_2 (AMEJIAPC_03498).
(3) 3-Ketoglutaryl-[acp] methyl ester => 3-Hydroxyglutaryl-[acp] methyl ester. 3-Ketoglutaryl-[acp] methyl ester + NADPH + H+ <=> 3-Hydroxyglutaryl-[acp] methyl ester + NADP+ (R10116, EC 1.1.1.100). Catalysed by 3-oxoacyl-[acyl-carrier protein] reductase: bacC_2 (AMEJIAPC_00294), bacC_3 (AMEJIAPC_00583), fabG_3 (AMEJIAPC_02090), bacG (AMEJIAPC_03123), fabG1 (AMEJIAPC_03445), fabG_4 (AMEJIAPC_03497).
(4) 3-Hydroxyglutaryl-[acp] methyl ester => Enoylglutaryl-[acp] methyl ester. 3-Hydroxyglutaryl-[acp] methyl ester <=> Enoylglutaryl-[acp] methyl ester + H2O (R10117, EC 4.2.1.59). Catalysed by 3-hydroxyacyl-[acyl-carrier-protein] dehydratase: fabZ (AMEJIAPC_01686).
(5) Enoylglutaryl-[acp] methyl ester => Glutaryl-[acp] methyl ester. Enoylglutaryl-[acp] methyl ester + NADPH + H+ <=> Glutaryl-[acp] methyl ester + NADP+ (R10118, EC 1.3.1.10). Catalysed by enoyl-[acyl-carrier protein] reductase I: fabI (AMEJIAPC_00031).
(6) Glutaryl-[acp] methyl ester => 3-Ketopimeloyl-[acp] methyl ester. Glutaryl-[acp] methyl ester + Malonyl-[acyl-carrier protein] <=> 3-Ketopimeloyl-[acp] methyl ester + CO2 + Acyl-carrier protein (R10119, EC 2.3.1.179). Catalysed by 3-oxoacyl-[acyl-carrier-protein] synthase II: fabF_1, fabB_2.
(7) 3-Ketopimeloyl-[acp] methyl ester => 3-Hydroxypimeloyl-[acp] methyl ester. 3-Ketopimeloyl-[acp] methyl ester + NADPH + H+ <=> 3-Hydroxypimeloyl-[acp] methyl ester + NADP+ (R10120, EC 1.1.1.100). Catalysed by 3-oxoacyl-[acyl-carrier protein] reductase: bacC_2, bacC_3, fabG_3, bacG, fabG1, fabG_4.
(8) 3-Hydroxypimeloyl-[acp] methyl ester => Enoylpimeloyl-[acp] methyl ester. 3-Hydroxypimeloyl-[acp] methyl ester <=> Enoylpimeloyl-[acp] methyl ester + H2O (R10121, EC 4.2.1.59). Catalysed by 3-hydroxyacyl-[acyl-carrier-protein] dehydratase: fabZ.
(9) Enoylpimeloyl-[acp] methyl ester => Pimeloyl-[acyl-carrier protein] methyl ester. Enoylpimeloyl-[acp] methyl ester + NADPH + H+ <=> Pimeloyl-[acyl-carrier protein] methyl ester + NADP+ (R10122, EC 1.3.1.10). Catalysed by enoyl-[acyl-carrier protein] reductase I: fabI.
(10) Pimeloyl-[acyl-carrier protein] methyl ester => Pimeloyl-[acyl-carrier protein]. Reaction R09725.

Further reactions
  Dethiobiotin => Biotin. Dethiobiotin + Sulfur donor + 2 S-Adenosyl-L-methionine + 2 e- + 2 H+ <=> Biotin + 2 L-Methionine + 2 5'-Deoxyadenosine (R01078, EC 2.8.1.6). Catalysed by biotin synthase: bioB (AMEJIAPC_01358).
  Biotin => Biotinyl-5'-AMP. ATP + Biotin <=> Diphosphate + Biotinyl-5'-AMP (R01074, EC 6.3.4.15). Catalysed by BirA family transcriptional regulator, biotin operon repressor / biotin---[acetyl-CoA-carboxylase] ligase: birA (AMEJIAPC_01655).
  Biotinyl-5'-AMP => Holo-[carboxylase]. Biotinyl-5'-AMP + Apo-[carboxylase] <=> AMP + Holo-[carboxylase] (R05145, EC 6.3.4.15). Catalysed by BirA family transcriptional regulator, biotin operon repressor / biotin---[acetyl-CoA-carboxylase] ligase: birA.
